Pathway: Dioxin degradation - Escherichia coli 55989 (EAEC)
KEGG pathway eck00621
Organism: Escherichia coli 55989 (EAEC) (Prokaryotes > Bacteria > Enterobacteria > Escherichia)
Derived from the reference map by orthology, which does not show that the pathway is active here.
Class: Metabolism > Xenobiotics biodegradation and metabolism

Dioxins and dioxin-like compounds, including PCDDs, PCDFs and PCBs, are persistent organic pollutants (POPs) that are resistant to environmental degradation. However, POPs can be degraded by certain microorganisms with acquisition of a novel set of enzymes, such as biphenyl degradation by Paraburkholderia xenovorans LB400 involving four novel enzymes encoded in operon-like structures. DDT, another POP, and carbazol are also known to be degraded in similar pathways.

Reactions
  2-Hydroxy-2,4-pentadienoate => 4-Hydroxy-2-oxopentanoate. 2-Hydroxy-2,4-pentadienoate + H2O <=> 4-Hydroxy-2-oxopentanoate (R02601, EC 4.2.1.80). Catalysed by 2-keto-4-pentenoate hydratase: mhpD (EC55989_0357).
  4-Hydroxy-2-oxopentanoate => Pyruvate + Acetaldehyde. Acetaldehyde + Pyruvate <=> 4-Hydroxy-2-oxopentanoate (R00750, EC 4.1.3.39). Catalysed by 4-hydroxy 2-oxovalerate aldolase: mhpE (EC55989_0359).
  Acetaldehyde => Acetyl-CoA. Acetaldehyde + CoA + NAD+ <=> Acetyl-CoA + NADH + H+ (R00228, EC 1.2.1.10). Catalysed by acetaldehyde dehydrogenase: mhpF (EC55989_0358).
  2-Hydroxymuconate <=> gamma-Oxalocrotonate (R03966, EC 5.3.2.6). Catalysed by 4-oxalocrotonate tautomerase: EC55989_1592.
